Zeatin biosynthesis in Verrucosispora maris (strain AB-18-032)
Subsystem of Path2Models BMID000000140965, a genome-scale metabolic model of Verrucosispora maris (strain AB-18-032). It holds 1 reaction and 1 gene.
The model assigns no subsystems; reactions are grouped by the KEGG pathway of their KEGG reaction, so a group may be only a fragment of its pathway. Arrows are two-way because the pipeline did not curate directions.

1. delta2-isopentenyl-diphosphate:tRNA isopentenyltransferase, EC 2.5.1.75, 2.5.1.8
   Dimethylallyl diphosphate + polynucleotide <=> diphosphate(3-) + tRNA containing 6-isopentenyladenosine  (intracellular)
   Genes: VAB18032_12365